One subsystem of AGORA2 Escherichia coli KTE109, a genome-scale metabolic model of Escherichia coli KTE109, version 2.01: 7 reactions and 7 genes.

1. CMP-N-acetylneuraminate:alpha-N-acetylneuraminyl-2,3-beta-D-galactoside alpha-2,8-N-acetylneuraminyltransferase
   CMP-N-acetyl-beta-neuraminate(2-) + alpha-N-acetylneuraminosyl-(2->3)-beta-D-galactosyl-(1->4)-beta-D-glucosylceramide(1-) <-> CMP + GD3 + H+  (cytosol)
   Genes: WP_000347214.1 or WIA_RS19275

2. CMP-N-acetylneuraminate:alpha-N-acetylneuraminyl-2,3-beta-D-galactoside alpha-2,8-N-acetylneuraminyltransferase
   alpha-N-Acetylneuraminyl-2,3-beta-D-galactosyl-R + CMP-N-acetyl-beta-neuraminate(2-) <-> alpha-N-Acetylneuraminyl-2,8-alpha-N-acetylneuraminyl-2,3-beta-D- galactosyl-R + CMP + H+  (cytosol)
   Genes: WP_000347214.1 or WIA_RS19275

3. Acylneuraminyl hydrolase
   N-acetylneuraminate + GT1b <-> GQ1 + H2O  (cytosol)
   Genes: WP_000871491.1

4. Acylneuraminyl hydrolase
   N-acetylneuraminate + D-galactosyl-N-acylsphingosine + H+ <-> N-Acetylneuraminyl-Galactosylceramide + H2O  (cytosol)
   Genes: WP_000871491.1

5. beta-L-galactose-1-phosphate phosphohydrolase
   D-galactopyranose 1-phosphate + H2O <-> L-Galactose + phosphate  (cytosol)
   Genes: WP_001298457.1

6. D-Galactosyl-N-acetyl-D-galactosaminyl-(N-acetylneuraminyl)-D- galactosyl-D-glucosylceramide galactohydrolase
   ganglioside GM1 + H2O <-> N-Acetyl-D-galactosaminyl-1,4-beta-N-acetylneuraminyl-2,3-alpha-D- galactosyl-1,4-beta-D-glucosylceramide + D-Galactose  (cytosol)
   Genes: WIA_RS19580

7. UDP-alpha-D-galactose:D-galactosyl-(1->4)-beta-D-glucosyl-R 3-beta-galactosyltransferase
   D-Galactosyl-1,4-beta-D-glucosyl-R + UDP-D-galactose(2-) <-> D-Galactosyl-1,3-beta-D-galactosyl-1,4-beta-D-glucosyl-R + H+ + UDP  (cytosol)
   Genes: WIA_RS20465 or WP_000139678.1

Genes: WP_000347214.1, WIA_RS19275, WP_000871491.1, WP_001298457.1, WIA_RS19580, WIA_RS20465, WP_000139678.1

Subsystem: N-glycan degradation